Path2Models BMID000000142072: Vitamin B6 metabolism
Organism: Streptococcus gallolyticus (strain ATCC 43143 / F-1867)
9 reactions and 6 genes.
The model assigns no subsystems; reactions are grouped by the KEGG pathway of their KEGG reaction, so a group may be only a fragment of its pathway. Arrows are two-way because the pipeline did not curate directions.

1. ATP:pyridoxal 5'-phosphotransferase, EC 2.7.1.35
   H(+) + pyridoxamine 5'-phosphate(1-) + ADP <=> ATP + pyridoxaminium(1+)  (intracellular)
   Genes: SGGB_0320 or SGGB_1100

2. pyridoxamine-5'-phosphate phosphohydrolase, EC 3.1.3.74
   H2O + pyridoxamine 5'-phosphate(1-) <=> pyridoxaminium(1+) + phosphate  (intracellular)
   Genes: SGGB_0320 or SGGB_1100

3. ATP:pyridoxine 5'-phosphotransferase, EC 2.7.1.-, 2.7.1.35
   H(+) + pyridoxine 5'-phosphate(2-) + ADP <=> ATP + pyridoxine  (intracellular)
   Genes: SGGB_0320 or SGGB_1100

4. pyridoxine-5'-phosphate phosphohydrolase, EC 3.1.3.74
   H2O + pyridoxine 5'-phosphate(2-) <=> pyridoxine + phosphate  (intracellular)
   Genes: SGGB_0320 or SGGB_1100

5. O-Phospho-4-hydroxy-L-threonine phospho-lyase (adding water), EC 4.2.3.1
   H2O + 4-(phosphonooxy)-L-threonine <=> 4-hydroxy-L-threonine + phosphate  (intracellular)
   Genes: SGGB_0041

6. O-Phospho-4-hydroxy-L-threonine:2-oxoglutarate aminotransferase, EC 2.6.1.52
   2-oxoglutarate + 4-(phosphonooxy)-L-threonine <=> (R)-3-hydroxy-2-oxo-4-(phosphonatoooxy)butanoate + L-glutamate  (intracellular)
   Genes: SGGB_1733

7. Pyridoxal 5-phosphate synthase, EC 4.3.3.6
   H(+) + pyridoxal 5'-phosphate + 3 H2O + L-glutamate + phosphate <=> D-ribulose 5-phosphate(2-) + L-glutamine zwitterion + D-glyceraldehyde 3-phosphate  (intracellular)
   Genes: SGGB_1182 or SGGB_1183

8. ATP:pyridoxal 5'-phosphotransferase, EC 2.7.1.35
   H(+) + pyridoxal 5'-phosphate + ADP <=> ATP + pyridoxal  (intracellular)
   Genes: SGGB_0320 or SGGB_1100

9. pyridoxal-5'-phosphate phosphohydrolase, EC 3.1.3.74
   pyridoxal + phosphate <=> pyridoxal 5'-phosphate + H2O  (intracellular)
   Genes: SGGB_0320 or SGGB_1100

Genes: SGGB_1182, SGGB_1183, SGGB_0320, SGGB_1100, SGGB_0041, SGGB_1733